Pathway: Citrate cycle (TCA cycle) - Allobosea sp. F3-2
KEGG pathway bof00020
Organism: Allobosea sp. F3-2 (Prokaryotes > Bacteria > Alphaproteobacteria > Allobosea)
Genes are placed on KEGG's reference pathway by orthology. The organism may not use every step.
Class: Metabolism > Carbohydrate metabolism

Citrate cycle (TCA cycle, Krebs cycle) (module M00009, complete in this genome):
Step 1: Acetyl-CoA + Oxaloacetate <=> Citrate. Citrate + CoA <=> Acetyl-CoA + H2O + Oxaloacetate (R00351, EC 2.3.3.1). Catalysed by citrate synthase: gltA (FQV39_02355), FQV39_12830, FQV39_12835.
Step 2: Citrate <=> Isocitrate. Citrate <=> cis-Aconitate + H2O (R01325, EC 4.2.1.3). Catalysed by aconitate hydratase: acnA (FQV39_29040), acnA (FQV39_20025). Then: Isocitrate <=> cis-Aconitate + H2O (R01900, EC 4.2.1.3). Catalysed by aconitate hydratase: acnA. Alternatively: Citrate <=> Isocitrate (R01324, EC 4.2.1.3). Catalysed by aconitate hydratase: acnA.
Step 3: Isocitrate => 2-Oxoglutarate. Isocitrate + NADP+ <=> Oxalosuccinate + NADPH + H+ (R01899, EC 1.1.1.42). Catalysed by isocitrate dehydrogenase: FQV39_29535, FQV39_32495. Then: Oxalosuccinate <=> 2-Oxoglutarate + CO2 (R00268, EC 1.1.1.42). Catalysed by isocitrate dehydrogenase: FQV39_29535, FQV39_32495. Alternatively: Isocitrate + NADP+ <=> 2-Oxoglutarate + CO2 + NADPH + H+ (R00267, EC 1.1.1.42). Catalysed by isocitrate dehydrogenase: FQV39_29535, FQV39_32495. Alternatively: Isocitrate + NAD+ <=> 2-Oxoglutarate + CO2 + NADH + H+ (R00709, EC 1.1.1.41). Catalysed by isocitrate dehydrogenase (NAD+): FQV39_29045.
Step 4: 2-Oxoglutarate + Enzyme N6-(lipoyl)lysine => [Dihydrolipoyllysine-residue succinyltransferase] S-succinyldihydrolipoyllysine. 2-Oxoglutarate + Thiamin diphosphate <=> 3-Carboxy-1-hydroxypropyl-ThPP + CO2 (R00621, EC 1.2.4.2). Catalysed by 2-oxoglutarate dehydrogenase E1 component: FQV39_25445. Then: 3-Carboxy-1-hydroxypropyl-ThPP + Enzyme N6-(lipoyl)lysine <=> [Dihydrolipoyllysine-residue succinyltransferase] S-succinyldihydrolipoyllysine + Thiamin diphosphate (R03316, EC 1.2.4.2). Catalysed by 2-oxoglutarate dehydrogenase E1 component: FQV39_25445. Alternatively: 2-Oxoglutarate + Enzyme N6-(lipoyl)lysine <=> [Dihydrolipoyllysine-residue succinyltransferase] S-succinyldihydrolipoyllysine + CO2 (R01700, EC 1.2.4.2). Catalysed by 2-oxoglutarate dehydrogenase E1 component: FQV39_25445.
Step 5: [Dihydrolipoyllysine-residue succinyltransferase] S-succinyldihydrolipoyllysine <=> Succinyl-CoA + Enzyme N6-(dihydrolipoyl)lysine. Succinyl-CoA + Enzyme N6-(dihydrolipoyl)lysine <=> CoA + [Dihydrolipoyllysine-residue succinyltransferase] S-succinyldihydrolipoyllysine (R02570, EC 2.3.1.61). Catalysed by 2-oxoglutarate dehydrogenase E2 component (dihydrolipoamide succinyltransferase): odhB (FQV39_25455).
Step 6: Enzyme N6-(dihydrolipoyl)lysine <=> Enzyme N6-(lipoyl)lysine. Enzyme N6-(dihydrolipoyl)lysine + NAD+ <=> Enzyme N6-(lipoyl)lysine + NADH + H+ (R07618, EC 1.8.1.4). Catalysed by dihydrolipoyl dehydrogenase: FQV39_25475, lpdA (FQV39_03160), lpdA (FQV39_16000).
Step 7: Succinyl-CoA <=> Succinate. ATP + Succinate + CoA <=> ADP + Orthophosphate + Succinyl-CoA (R00405, EC 6.2.1.5). Catalysed by succinyl-CoA synthetase alpha subunit: sucD (FQV39_25440); succinyl-CoA synthetase beta subunit: sucC (FQV39_25435).
Step 8: Succinate <=> Fumarate. Quinone + Succinate <=> Hydroquinone + Fumarate (R02164, EC 1.3.5.1). Catalysed by succinate dehydrogenase flavoprotein subunit: FQV39_20510; succinate dehydrogenase iron-sulfur subunit: FQV39_20515; succinate dehydrogenase cytochrome b subunit: sdhC (FQV39_20500); succinate dehydrogenase membrane anchor subunit: sdhD (FQV39_20505).
Step 9: Fumarate <=> (S)-Malate. (S)-Malate <=> Fumarate + H2O (R01082, EC 4.2.1.2). Catalysed by fumarate hydratase, class I: FQV39_13995; fumarate hydratase subunit alpha: FQV39_15660; fumarate hydratase subunit beta: FQV39_15665; fumarate hydratase, class II: fumC (FQV39_28305).
Step 10: (S)-Malate <=> Oxaloacetate. (S)-Malate + NAD+ <=> Oxaloacetate + NADH + H+ (R00342, EC 1.1.1.37). Catalysed by malate dehydrogenase: mdh (FQV39_25425).

Pyruvate oxidation, pyruvate => acetyl-CoA (module M00307, complete in this genome):
Step 1: Pyruvate + Thiamin diphosphate => 2-(alpha-Hydroxyethyl)thiamine diphosphate. Pyruvate + Thiamin diphosphate <=> 2-(alpha-Hydroxyethyl)thiamine diphosphate + CO2 (R00014, EC 1.2.4.1). Catalysed by pyruvate dehydrogenase E1 component subunit alpha: pdhA (FQV39_03180); pyruvate dehydrogenase E1 component subunit beta: FQV39_03175; pyruvate dehydrogenase E1 component: FQV39_23635.
Step 2: 2-(alpha-Hydroxyethyl)thiamine diphosphate + Enzyme N6-(lipoyl)lysine <=> [Dihydrolipoyllysine-residue acetyltransferase] S-acetyldihydrolipoyllysine + Thiamin diphosphate (R03270, EC 1.2.4.1). Catalysed by pyruvate dehydrogenase E1 component subunit alpha: pdhA; pyruvate dehydrogenase E1 component subunit beta: FQV39_03175; pyruvate dehydrogenase E1 component: FQV39_23635.
Step 3: [Dihydrolipoyllysine-residue acetyltransferase] S-acetyldihydrolipoyllysine <=> Acetyl-CoA + Enzyme N6-(dihydrolipoyl)lysine. Acetyl-CoA + Enzyme N6-(dihydrolipoyl)lysine <=> CoA + [Dihydrolipoyllysine-residue acetyltransferase] S-acetyldihydrolipoyllysine (R02569, EC 2.3.1.12). Catalysed by pyruvate dehydrogenase E2 component (dihydrolipoyllysine-residue acetyltransferase): FQV39_03170.
Alternative to steps 1-3: Pyruvate => Acetyl-CoA. Pyruvate + CoA + NAD+ <=> Acetyl-CoA + CO2 + NADH + H+ (R00209, EC 1.2.1.104). Catalysed by pyruvate dehydrogenase E1 component subunit alpha: pdhA; pyruvate dehydrogenase E1 component subunit beta: FQV39_03175; pyruvate dehydrogenase E1 component: FQV39_23635; dihydrolipoyl dehydrogenase: FQV39_25475, lpdA; pyruvate dehydrogenase E2 component (dihydrolipoyllysine-residue acetyltransferase): FQV39_03170.
Step 4: Enzyme N6-(dihydrolipoyl)lysine <=> Enzyme N6-(lipoyl)lysine. Reaction R07618 (FQV39_25475, lpdA), as in step 6 of module M00009.

Further reactions:
Oxaloacetate => Phosphoenolpyruvate. ATP + Oxaloacetate <=> ADP + Phosphoenolpyruvate + CO2 (R00341, EC 4.1.1.49). Catalysed by phosphoenolpyruvate carboxykinase (ATP): FQV39_15885.
Pyruvate => Oxaloacetate. ATP + Pyruvate + HCO3- <=> ADP + Orthophosphate + Oxaloacetate (R00344, EC 6.4.1.1). Catalysed by pyruvate carboxylase: pyc (FQV39_32445).

Modules complete in this genome:
Citrate cycle, first carbon oxidation, oxaloacetate => 2-oxoglutarate (M00010)
Citrate cycle, second carbon oxidation, 2-oxoglutarate => oxaloacetate (M00011)
Gluconeogenesis, oxaloacetate => fructose-6P (M00003)
Citrate cycle (TCA cycle, Krebs cycle) (M00009)
Pyruvate oxidation, pyruvate => acetyl-CoA (M00307)
